# Cardiolipin Biosynthesis CL(i-12:0/i-13:0/17:0/18:0) (SMP0495592)

Organism: Mus musculus
Category: Metabolite Pathway / Metabolic

## Summary
Cardiolipin (CL) is an important component of the inner mitochondrial membrane where it constitutes about 20% of the total lipid composition. It is essential for the optimal function of numerous enzymes that are involved in mitochondrial energy metabolism (Wikipedia). Cardiolipin biosynthesis occurs mainly in the mitochondria, but there also exists an alternative synthesis route for CDP-diacylglycerol that takes place in the endoplasmic reticulum. This second route may supplement this pathway. All membrane-localized enzymes are coloured dark green in the image. First, dihydroxyacetone phosphate (or glycerone phosphate) from glycolysis is used by the cytosolic enzyme glycerol-3-phosphate dehydrogenase [NAD(+)] to synthesize sn-glycerol 3-phosphate. Second, the mitochondrial outer membrane enzyme glycerol-3-phosphate acyltransferase esterifies an acyl-group to the sn-1 position of sn-glycerol 3-phosphate to form 1-acyl-sn-glycerol 3-phosphate (lysophosphatidic acid or LPA). Third, the enzyme 1-acyl-sn-glycerol-3-phosphate acyltransferase converts LPA into phosphatidic acid (PA or 1,2-diacyl-sn-glycerol 3-phosphate) by esterifying an acyl-group to the sn-2 position of the glycerol backbone. PA is then transferred to the inner mitochondrial membrane to continue cardiolipin synthesis. Fourth, magnesium-dependent phosphatidate cytidylyltransferase catalyzes the conversion of PA into CDP-diacylglycerol. Fifth, CDP-diacylglycerol--glycerol-3-phosphate 3-phosphatidyltransferase synthesizes phosphatidylglycerophosphate (PGP). Sixth, phosphatidylglycerophosphatase and protein-tyrosine phosphatase dephosphorylates PGP to form phosphatidylglycerol (PG). Last, cardiolipin synthase catalyzes the synthesis of cardiolipin by transferring a phosphatidyl group from a second CDP-diacylglycerol to PG. It requires a divalent metal cation cofactor.

## Proteins
Glycerol-3-phosphate dehydrogenase [NAD(+)], cytoplasmic (Gpd1, P13707); Glycerol-3-phosphate dehydrogenase [NAD(+)], cytoplasmic (Gpd1, Q5DTS5); 1-Acyl-sn-glycerol-3-phosphate acyltransferase epsilon (Agpat5, Q9D1E8); 1-acyl-sn-glycerol-3-phosphate acyltransferase epsilon (Agpat5, Q8CGN6); Phosphatidate cytidylyltransferase 2 (Cds2, Q99L43); Phosphatidate cytidylyltransferase 2 (Cds2, Q6NSU1); CDP-diacylglycerol--glycerol-3-phosphate 3-phosphatidyltransferase, mitochondrial (Pgs1, Q8BHF7); CDP-diacylglycerol--glycerol-3-phosphate 3-phosphatidyltransferase, mitochondrial (Pgs1, Q8R4R7); Phosphatidylglycerophosphatase and protein-tyrosine phosphatase 1 (Ptpmt1, Q66GT5); Phosphatidylglycerophosphatase and protein-tyrosine phosphatase 1 (Ptpmt1, Q9D622); Glycerol-3-phosphate acyltransferase; Cardiolipin synthase

## Genes in the diagram
Gpam, Crls1

## Metabolites
CDP-DG(i-12:0/i-13:0); Coenzyme A; Cytidine monophosphate; Cytidine triphosphate; Dihydroxyacetone phosphate; Glycerol 3-phosphate; Hydrogen Ion; Isododecanoyl-CoA; Isotridecanoyl-CoA; LysoPA(i-12:0/0:0); NAD; NADH; PA(i-12:0/i-13:0); PG(16:0/16:0); PGP(i-12:0/i-13:0); Phosphate; Pyrophosphate; Water

## Reactions among these elements
1. Dihydroxyacetone phosphate + NADH => Glycerol 3-phosphate + NAD; enzyme: Glycerol-3-phosphate dehydrogenase [NAD(+)], cytoplasmic (Gpd1)
2. Isododecanoyl-CoA + Glycerol 3-phosphate => Coenzyme A + LysoPA(i-12:0/0:0); enzyme: Glycerol-3-phosphate acyltransferase
3. LysoPA(i-12:0/0:0) + Isotridecanoyl-CoA => PA(i-12:0/i-13:0) + Coenzyme A; enzyme: 1-Acyl-sn-glycerol-3-phosphate acyltransferase epsilon
4. Cytidine triphosphate + PA(i-12:0/i-13:0) => Pyrophosphate + CDP-DG(i-12:0/i-13:0); enzyme: Phosphatidate cytidylyltransferase 2
5. CDP-DG(i-12:0/i-13:0) + Glycerol 3-phosphate => PGP(i-12:0/i-13:0) + Cytidine monophosphate; enzyme: CDP-diacylglycerol--glycerol-3-phosphate 3-phosphatidyltransferase, mitochondrial

## References
PMID 3027100, PMID 3755721, PMID 3015943, PMID 1721057, PMID 16682971, PMID 16141072